# Cardiolipin Biosynthesis CL(i-12:0/i-24:0/a-25:0/i-19:0) (SMP0054717, PW055625)

Organism: Homo sapiens
Category: Disease

## Description
Cardiolipin (CL) is an important component of the inner mitochondrial membrane where it constitutes about 20% of the total lipid composition. It is essential for the optimal function of numerous enzymes that are involved in mitochondrial energy metabolism. (Wikipedia) Cardiolipin biosynthesis occurs mainly in the mitochondria, but there also exists an alternative synthesis route for CDP-diacylglycerol that takes place in the endoplasmic reticulum. This second route may supplement this pathway. All membrane-localized enzymes are coloured dark green in the image. First, dihydroxyacetone phosphate (or glycerone phosphate) from glycolysis is used by the cytosolic enzyme glycerol-3-phosphate dehydrogenase [NAD(+)] to synthesize sn-glycerol 3-phosphate. Second, the mitochondrial outer membrane enzyme glycerol-3-phosphate acyltransferase esterifies an acyl-group to the sn-1 position of sn-glycerol 3-phosphate to form 1-acyl-sn-glycerol 3-phosphate (lysophosphatidic acid or LPA). Third, the enzyme 1-acyl-sn-glycerol-3-phosphate acyltransferase converts LPA into phosphatidic acid (PA or 1,2-diacyl-sn-glycerol 3-phosphate) by esterifying an acyl-group to the sn-2 position of the glycerol backbone. PA is then transferred to the inner mitochondrial membrane to continue cardiolipin synthesis. Fourth, magnesium-dependent phosphatidate cytidylyltransferase catalyzes the conversion of PA into CDP-diacylglycerol. Fifth, CDP-diacylglycerol--glycerol-3-phosphate 3-phosphatidyltransferase synthesizes phosphatidylglycerophosphate (PGP). Sixth, phosphatidylglycerophosphatase and protein-tyrosine phosphatase dephosphorylates PGP to form phosphatidylglycerol (PG). Last, cardiolipin synthase catalyzes the synthesis of cardiolipin by transferring a phosphatidyl group from a second CDP-diacylglycerol to PG. It requires a divalent metal cation cofactor. Newly synthesized cardiolipins undergo remodeling, a process carried out by the enzyme tafazzin. A mutated tafazzin gene disrupts this post-synthetic remodeling and causes Barth syndrome (BTHS), an X-linked human disease (PMID: 16973164). BTHS patients seem to lack acyl specificity and consequently, many potential cardiolipin species can exist (PMID: 16226238).

## Reactions and transport
1. NADH + Dihydroxyacetone phosphate + Hydrogen Ion => NAD + Glycerol 3-phosphate; catalyst: Glycerol-3-phosphate dehydrogenase [NAD(+)], cytoplasmic (GPD1)
2. Isododecanoyl-CoA + Glycerol 3-phosphate => Coenzyme A + LPA(i-12:0/0:0); catalyst: Glycerol-3-phosphate acyltransferase 1, mitochondrial (GPAM)
3. LPA(i-12:0/0:0) + Isotetracosanoyl-CoA => Coenzyme A + PA(i-12:0/i-24:0); catalyst: 1-acyl-sn-glycerol-3-phosphate acyltransferase epsilon (AGPAT5)
4. PA(i-12:0/i-24:0) + Cytidine triphosphate => CDP-DG(i-12:0/i-24:0) + Pyrophosphate; catalyst: Phosphatidate cytidylyltransferase 2 (CDS2); EC 2.7.7.41
5. CDP-DG(i-12:0/i-24:0) + Glycerol 3-phosphate => Cytidine monophosphate + PGP(i-12:0/i-24:0); catalyst: CDP-diacylglycerol--glycerol-3-phosphate 3-phosphatidyltransferase, mitochondrial (PGS1); EC 2.7.8.5
6. Water + PGP(i-12:0/i-24:0) => PG(i-12:0/i-24:0) + Phosphate; catalyst: Phosphatidylglycerophosphatase and protein-tyrosine phosphatase 1 (PTPMT1)
7. PG(i-12:0/i-24:0) + CDP-DG(a-25:0/i-19:0) => Cytidine monophosphate + CL(i-12:0/i-24:0/a-25:0/i-19:0); catalyst: Cardiolipin synthase (CRLS1)

## Linked pathways
Glycolysis via Dihydroxyacetone phosphate

## Proteins
Phosphatidate cytidylyltransferase 2 (CDS2, O95674); Cardiolipin synthase (CRLS1, Q9UJA2); CDP-diacylglycerol--glycerol-3-phosphate 3-phosphatidyltransferase, mitochondrial (PGS1, Q32NB8); Glycerol-3-phosphate acyltransferase 1, mitochondrial (GPAM, Q9HCL2); Glycerol-3-phosphate dehydrogenase [NAD(+)], cytoplasmic (GPD1, P21695); Phosphatidylglycerophosphatase and protein-tyrosine phosphatase 1 (PTPMT1, Q8WUK0); 1-acyl-sn-glycerol-3-phosphate acyltransferase epsilon (AGPAT5, Q9NUQ2)

## Metabolites
CDP-DG(a-25:0/i-19:0); CDP-DG(i-12:0/i-24:0); CL(i-12:0/i-24:0/a-25:0/i-19:0); Coenzyme A; Cytidine monophosphate; Cytidine triphosphate; Dihydroxyacetone phosphate; Glycerol 3-phosphate; Hydrogen Ion; Isododecanoyl-CoA; Isotetracosanoyl-CoA; LPA(i-12:0/0:0); NAD; NADH; PA(i-12:0/i-24:0); PG(i-12:0/i-24:0); PGP(i-12:0/i-24:0); Phosphate; Pyrophosphate; Water

## References
PMID 16678169, PMID 21173190, PMID 22409430, PMID 18238778, PMID 16460752, PMID 24549054, PMID 7772607, PMID 14702039, PMID 17974005